glycogen degradation II in an organism or community that the file does not name
Subsystem of 180_genome (pavan-kumar-s/community_modelling), a genome-scale metabolic model of an organism or community that the file does not name. It holds 21 reactions and 5 genes.

- Ribose 1-phosphate ⇌ ribose-5-phosphate in the cytosol. D-Ribose 1,5-phosphomutase (EC 5.4.2.7, 2.7.5.6), encoded by NODE_1_523095_521929 or NODE_1_1884211_1882682.
- ATP + beta-D-Glucose → H+ + ADP + beta-D-Glucose 6-phosphate in the cytosol. ATP:beta-D-glucose 6-phosphotransferase (EC 2.7.1.1, 2.7.1.2), encoded by NODE_1_2132377_2133288.
- Glucose-1-phosphate ⇌ beta-D-Glucose 6-phosphate in the cytosol. alpha-D-glucose 1,6-phosphomutase (EC 5.4.2.2, 2.7.5.1), encoded by NODE_1_1884211_1882682.
- alpha-D-Hexose 1-phosphate ⇌ alpha-D-Hexose 6-phosphate in the cytosol. alpha-D-Hexose 1-phosphate 1,6-phosphomutase (EC 5.4.2.2, 2.7.5.1), encoded by NODE_1_1884211_1882682.
- Phosphate + Starch → Glucose-1-phosphate + Amylose in the cytosol. 1,4-alpha-D-Glucan:orthophosphate alpha-D-glucosyltransferase (EC 2.4.1.1), encoded by NODE_1_1703901_1706303.
- Glucose-1-phosphate ⇌ D-glucose-6-phosphate in the cytosol. alpha-D-Glucose 1-phosphate 1,6-phosphomutase (EC 5.4.2.2, 2.7.5.1), encoded by NODE_1_1884211_1882682.
- Phosphate + branching glycogen ⇌ Glucose-1-phosphate + glycogen(n-1)branch in the cytosol. glycogen phosphorylase (EC 2.4.1.1), encoded by NODE_1_1703901_1706303.
- Maltose + Amylotriose ⇌ D-Glucose + Maltotetraose in the cytosol. Amylomaltase (maltotriose) (EC 2.4.1.25, 2.4.1.3), encoded by NODE_1_109018_107462.
- D-Glucose + ATP → H+ + ADP + D-glucose-6-phosphate in the cytosol. ATP:D-glucose 6-phosphotransferase (EC 2.7.1.1, 2.7.1.2), encoded by NODE_1_2132377_2133288.
- Maltose + Maltotetraose ⇌ D-Glucose + Maltopentaose in the cytosol. Amylomaltase (maltotetraose) (EC 2.4.1.25, 2.4.1.3), encoded by NODE_1_109018_107462.
- Maltose + Maltopentaose ⇌ D-Glucose + Maltohexaose in the cytosol. Amylomaltase (maltopentaose) (EC 2.4.1.25, 2.4.1.3), encoded by NODE_1_109018_107462.
- Maltose + Maltohexaose ⇌ D-Glucose + Maltoheptaose in the cytosol. Amylomaltase (maltohexaose) (EC 2.4.1.25, 2.4.1.3), encoded by NODE_1_109018_107462.
- Ribose 1-phosphate ⇌ alpha-D-Ribose 5-phosphate in the cytosol. D-Ribose 1,5-phosphomutase (EC 5.4.2.7, 2.7.5.6), encoded by NODE_1_523095_521929 or NODE_1_1884211_1882682.
- ATP + ALPHA-D-GLUCOSE → H+ + ADP + 6-O-phosphonato-alpha-D-glucopyranose in the cytosol. ATP:alpha-D-glucose 6-phosphotransferase (EC 2.7.1.1, 2.7.1.2), encoded by NODE_1_2132377_2133288.
- Phosphate + Dextrin → Glucose-1-phosphate + Amylose in the cytosol. R06185 (EC 2.4.1.1), encoded by NODE_1_1703901_1706303.
- 26 H2O + starch (n=27, 3xalpha1-6, 23xalpha1-4)-e0 → 27 D-Glucose in the extracellular space. gamma-amylase (exo, acting on n=27 starch) (EC 3.2.1.3), no gene assigned.
- 12 H2O + Maltotridecaose-e0 → 13 D-Glucose in the extracellular space. gamma-amylase (exo, acting on maltotridecaose) (EC 3.2.1.3), no gene assigned.
- 10 H2O + Maltoundecaose-e0 → 11 D-Glucose in the extracellular space. gamma-amylase (exo, acting on Maltoundecaose) (EC 3.2.1.3), no gene assigned.
- 7 H2O + Maltooctaose-e0 → 8 D-Glucose in the extracellular space. gamma-amylase (exo, acting on Maltooctaose) (EC 3.2.1.3), no gene assigned.
- 5 H2O + Maltohexaose-e0 → 6 D-Glucose in the extracellular space. gamma-amylase (exo, acting on Maltohexaose) (EC 3.2.1.3), no gene assigned.
- 18 H2O + starch (n=19, 3xalpha1-6, 15xalpha1-4)-e0 → 19 D-Glucose in the extracellular space. gamma-amylase (exo, acting on n=19 starch) (EC 3.2.1.3), no gene assigned.

Genes: NODE_1_2132377_2133288, NODE_1_1884211_1882682, NODE_1_523095_521929, NODE_1_1703901_1706303, NODE_1_109018_107462